One subsystem of KBase model GCF_000227745.2, a genome-scale metabolic model of Thiocystis violascens DSM 198: 45 reactions and 43 genes.
The model file names no subsystems; reactions are grouped by the subsystem or pathway that their identifiers have in BiGG, VMH, KEGG or MetaCyc, so a group may be only a fragment of its pathway.

1. IMP:diphosphate phospho-D-ribosyltransferase, EC 2.4.2.8
   PRPP + HYXN => PPi + H+ + IMP  (cytosol)
   Genes: THIVI_RS15330
   KEGG R01132

2. IMP:L-aspartate ligase (GDP-forming), EC 6.3.4.4
   GTP + L-Aspartate + IMP => Phosphate + GDP + 2 H+ + Adenylosuccinate  (cytosol)
   Genes: THIVI_RS02020
   KEGG R01135

3. N6-(1,2-dicarboxyethyl)AMP AMP-lyase (fumarate-forming), EC 4.3.2.2
   Adenylosuccinate <=> AMP + Fumarate  (cytosol)
   Genes: THIVI_RS09165
   KEGG R01083

4. 1-(5'-Phosphoribosyl)-5-amino-4-(N-succinocarboxamide)-imidazole AMP-lyase, EC 4.3.2.2
   SAICAR <=> H+ + Fumarate + AICAR  (cytosol)
   Genes: THIVI_RS09165
   KEGG R04559

5. 10-Formyltetrahydrofolate:5'-phosphoribosyl-5-amino-4-imidazolecarboxamide formyltransferase, EC 2.1.2.3
   10-Formyltetrahydrofolate + AICAR <=> Tetrahydrofolate + FAICAR  (cytosol)
   Genes: THIVI_RS05415
   KEGG R04560

6. 10-Formyltetrahydrofolate:5'-phosphoribosylglycinamide formyltransferase, EC 2.1.2.2
   10-Formyltetrahydrofolate + GAR <=> H+ + Tetrahydrofolate + N-Formyl-GAR  (cytosol)
   Genes: THIVI_RS05555
   KEGG R04325

7. 5'-Phosphoribosylformylglycinamide:L-glutamine amido-ligase (ADP-forming), EC 6.3.5.3
   H2O + ATP + L-Glutamine + N-Formyl-GAR => ADP + Phosphate + L-Glutamate + H+ + 5'-Phosphoribosylformylglycinamidine  (cytosol)
   Genes: THIVI_RS21045
   KEGG R04463

8. 2-(Formamido)-N1-(5-phosphoribosyl)acetamidine cyclo-ligase (ADP-forming), EC 6.3.3.1
   ATP + 5'-Phosphoribosylformylglycinamidine <=> ADP + Phosphate + H+ + AIR  (cytosol)
   Genes: THIVI_RS05550
   KEGG R04208

9. IMP 1,2-hydrolase (decyclizing), EC 2.1.2.3, 3.5.4.10
   H2O + IMP <=> FAICAR  (cytosol)
   Genes: THIVI_RS05415
   KEGG R01127

10. Inosine 5'-monophosphate phosphohydrolase, EC 3.1.3.5, 3.1.3.99
   H2O + IMP => Phosphate + Inosine  (cytosol)
   Genes: THIVI_RS09205 and THIVI_RS19150
   KEGG R01126

11. IMP:NAD+ oxidoreductase, EC 1.1.1.205
   H2O + NAD + IMP <=> NADH + H+ + XMP  (cytosol)
   Genes: THIVI_RS10955
   KEGG R01130

12. Xanthosine-5'-phosphate:L-glutamine amido-ligase (AMP-forming), EC 6.3.5.2
   H2O + ATP + L-Glutamine + XMP => PPi + AMP + L-Glutamate + 3 H+ + GMP  (cytosol)
   Genes: THIVI_RS10970 and THIVI_RS08660
   KEGG R01231

13. Guanosine 5'-monophosphate phosphohydrolase, EC 3.1.3.5
   H2O + GMP => Phosphate + Guanosine  (cytosol)
   Genes: THIVI_RS09205 and THIVI_RS19150
   KEGG R01227

14. ATP:GMP phosphotransferase, EC 2.7.4.8
   ATP + H+ + GMP <=> ADP + GDP  (cytosol)
   Genes: THIVI_RS16110
   KEGG R00332

15. Xanthosine 5'-phosphate phosphohydrolase, EC 3.1.3.5
   H2O + XMP => Phosphate + Xanthosine  (cytosol)
   Genes: THIVI_RS09205 and THIVI_RS19150
   KEGG R02719

16. ATP:adenylylsulfate 3'-phosphotransferase, EC 2.7.1.25
   ATP + APS <=> ADP + 3-phosphoadenylylsulfate + H+  (cytosol)
   Genes: THIVI_RS19250
   KEGG R00509

17. guanosine-3',5'-bis(diphosphate) 3'-diphosphohydrolase, EC 3.1.7.2
   H2O + Guanosine 3',5'-bis(diphosphate) => PPi + GDP  (cytosol)
   Genes: THIVI_RS16100
   KEGG R00336

18. ATP:AMP phosphotransferase, EC 2.7.4.3
   ATP + AMP + H+ <=> 2 ADP  (cytosol)
   Genes: THIVI_RS03020
   KEGG R00127

19. 1-(5-Phospho-D-ribosyl)-5-amino-4-imidazolecarboxylate carboxy-lyase, EC 4.1.1.21
   H+ + 5'-Phosphoribosyl-4-carboxy-5-aminoimidazole => CO2 + AIR  (cytosol)
   Genes: (THIVI_RS16090 and THIVI_RS16085) or THIVI_RS16090 or THIVI_RS16085
   KEGG R04209

20. 2'-Deoxyguanosine 5'-monophosphate phosphohydrolase, EC 3.1.3.5
   H2O + dGMP => Phosphate + Deoxyguanosine  (cytosol)
   Genes: THIVI_RS09205 and THIVI_RS19150
   KEGG R01968

21. 2'-Deoxyguanosine 5'-triphosphate:oxydized-thioredoxin 2'-oxidoreductase, EC 1.17.4.2
   GTP + trdrd => H2O + dGTP + trdox  (cytosol)
   Genes: THIVI_RS08980
   KEGG R02020

22. ATP:dGDP phosphotransferase, EC 2.7.4.6
   ATP + dGDP <=> ADP + dGTP  (cytosol)
   Genes: THIVI_RS13270
   KEGG R01857

23. rxn04457
   5-Hydroxy-2-oxo-4-ureido-2,5-dihydro-1H-imidazole-5-carboxylate => CO2 + (R)-Allantoin  (cytosol)
   KEGG R06605

24. AMP:diphosphate phospho-D-ribosyltransferase, EC 2.4.2.7, 2.4.2.8
   PRPP + Adenine => PPi + AMP + H+  (cytosol)
   Genes: THIVI_RS21495
   KEGG R00190

25. 5-phosphoribosylamine:diphosphate phospho-alpha-D-ribosyltransferase (glutamate-amidating), EC 2.4.2.14
   H2O + L-Glutamine + PRPP => PPi + L-Glutamate + H+ + 5-Phosphoribosylamine  (cytosol)
   Genes: THIVI_RS03200
   KEGG R01072

26. 5-Phospho-D-ribosylamine:glycine ligase (ADP-forming), EC 6.3.4.13
   ATP + Glycine + 5-Phosphoribosylamine => ADP + Phosphate + H+ + GAR  (cytosol)
   Genes: THIVI_RS05430
   KEGG R04144

27. ATP:GDP phosphotransferase, EC 2.7.4.6
   ATP + GDP <=> ADP + GTP  (cytosol)
   Genes: THIVI_RS13270
   KEGG R00330

28. Adenosine 5'-monophosphate phosphohydrolase, EC 3.1.3.5
   H2O + AMP => Phosphate + Adenosine  (cytosol)
   Genes: THIVI_RS09205 and THIVI_RS19150
   KEGG R00183

29. P1,P4-bis(5'-adenosyl)-tetraphosphate nucleotidebisphosphohydrolase, EC 3.6.1.41
   H2O + AppppA => 2 ADP  (cytosol)
   Genes: THIVI_RS02255
   KEGG R00125

30. ATP:(d)GMP phosphotransferase, EC 2.7.4.12, 2.7.4.8
   ATP + H+ + dGMP <=> ADP + dGDP  (cytosol)
   Genes: THIVI_RS16110
   KEGG R02090

31. GMP:diphosphate 5-phospho-alpha-D-ribosyltransferase, EC 2.4.2.22, 2.4.2.7, 2.4.2.8
   PRPP + Guanine => PPi + H+ + GMP  (cytosol)
   Genes: THIVI_RS15330
   KEGG R01229

32. 1-(5-Phosphoribosyl)-5-amino-4-carboxyimidazole:L-aspartate ligase (ADP-forming), EC 6.3.2.6
   ATP + L-Aspartate + 5'-Phosphoribosyl-4-carboxy-5-aminoimidazole => ADP + Phosphate + H+ + SAICAR  (cytosol)
   Genes: THIVI_RS20050
   KEGG R04591

33. XMP:pyrophosphate phosphoribosyltransferase, EC 2.4.2.22, 2.4.2.8
   PRPP + XAN => PPi + H+ + XMP  (cytosol)
   Genes: THIVI_RS15330
   KEGG R02142

34. ATP:IDP phosphotransferase, EC 2.7.4.6
   ATP + IDP <=> ADP + ITP  (cytosol)
   Genes: THIVI_RS13270
   KEGG R00722

35. ADPribose ribophosphohydrolase, EC 3.6.1.-, 3.6.1.13, 3.6.1.21
   H2O + ADPribose => AMP + 2 H+ + ribose-5-phosphate  (cytosol)
   Genes: THIVI_RS01405 and THIVI_RS16565
   KEGG R01054_C00117xC03736

36. 2'-Deoxyadenosine 5'-diphosphate:oxidized-thioredoxin 2'-oxidoreductase, EC 1.17.4.1
   ADP + trdrd => H2O + dADP + trdox  (cytosol)
   Genes: THIVI_RS10995 or THIVI_RS15100
   KEGG R02017

37. ATP:dAMP phosphotransferase, EC 2.7.4.11, 2.7.4.3
   ATP + H+ + dAMP <=> ADP + dADP  (cytosol)
   Genes: THIVI_RS03020
   KEGG R01547

38. ATP:dADP phosphotransferase, EC 2.7.4.6
   ATP + dADP <=> ADP + dATP  (cytosol)
   Genes: THIVI_RS13270
   KEGG R01137

39. ATP:GTP 3'-diphosphotransferase, EC 2.7.6.5
   ATP + GTP <=> AMP + 2 H+ + Guanosine 5'-triphosphate,3'-diphosphate  (cytosol)
   Genes: THIVI_RS17870 or THIVI_RS16100
   KEGG R00429

40. ATP diphosphate-lyase (cyclizing; 3',5'-cyclic-AMP-forming), EC 4.6.1.1
   ATP => PPi + H+ + cAMP  (cytosol)
   Genes: (THIVI_RS06695 and THIVI_RS14965 and THIVI_RS20905 and THIVI_RS04630 and THIVI_RS20855 and THIVI_RS14200) or (THIVI_RS06695 and THIVI_RS14965 and THIVI_RS20905 and THIVI_RS04630 and THIVI_RS20855 and THIVI_RS14200)
   KEGG R00089

41. Urea amidohydrolase, EC 3.5.1.5
   H2O + 2 H+ + Urea => CO2 + 2 NH3  (cytosol)
   Genes: (THIVI_RS10045 and THIVI_RS10050 and THIVI_RS10055) or (THIVI_RS10030 and THIVI_RS10060 and THIVI_RS10040 and THIVI_RS10035)
   KEGG R00131

42. 2'-Deoxyadenosine 5'-monophosphate phosphohydrolase, EC 3.1.3.5
   H2O + dAMP => Phosphate + Deoxyadenosine  (cytosol)
   Genes: THIVI_RS09205 and THIVI_RS19150
   KEGG R02088

43. 2'-Deoxyguanosine 5'-diphosphate:oxidized-thioredoxin 2'-oxidoreductase, EC 1.17.4.1
   GDP + trdrd => H2O + dGDP + trdox  (cytosol)
   Genes: THIVI_RS10995 or THIVI_RS15100
   KEGG R02019

44. 2'-Deoxyadenosine 5'-triphosphate:oxydized-thioredoxin 2'-oxidoreductase, EC 1.17.4.2
   ATP + trdrd => H2O + dATP + trdox  (cytosol)
   Genes: THIVI_RS08980
   KEGG R02014

45. 3'-phosphoadenylyl-sulfate sulfohydrolase, EC 3.6.1.9, 3.6.2.2
   Adenosine 3-5-bisphosphate + Sulfate + 2 H+ => H2O + 3-phosphoadenylylsulfate  (cytosol)
   KEGG R00507

Subsystem: Purine metabolism